A KEGG organism pathway
Organism: Caldisericum exile (Prokaryotes > Bacteria > Caldisericota > Caldisericum) (part 1 of 3)
The steps and any description are KEGG's general ones. This genome's genes are matched to them by orthology.

[Reaction sequence 1]
(1) alpha-D-Glucose <=> alpha-D-Glucose 6-phosphate. ATP + alpha-D-Glucose <=> ADP + alpha-D-Glucose 6-phosphate (R01786, EC 2.7.1.2). Catalysed by glucokinase: glk (CSE_10060).
(2) alpha-D-Glucose 6-phosphate <=> D-Fructose 6-phosphate (R13199, EC 5.3.1.9). Catalysed by glucose-6-phosphate isomerase: pgi (CSE_09110).
(3) D-Fructose 6-phosphate <=> D-Fructose 1,6-bisphosphate. ATP + D-Fructose 6-phosphate <=> ADP + D-Fructose 1,6-bisphosphate (R00756, EC 2.7.1.11). Catalysed by 6-phosphofructokinase 1: pfk (CSE_08000); ATP-dependent phosphofructokinase / diphosphate-dependent phosphofructokinase: CSE_07990, CSE_14840.
(4) D-Fructose 1,6-bisphosphate <=> Glycerone phosphate + D-Glyceraldehyde 3-phosphate (R01068, EC 4.1.2.13). Catalysed by fructose-bisphosphate aldolase, class II: fba (CSE_03520).
(5) Glycerone phosphate <=> D-Glyceraldehyde 3-phosphate. D-Glyceraldehyde 3-phosphate <=> Glycerone phosphate (R01015, EC 5.3.1.1). Catalysed by triosephosphate isomerase (TIM): tpiA (CSE_08190).
(6) D-Glyceraldehyde 3-phosphate <=> 3-Phospho-D-glyceroyl phosphate. D-Glyceraldehyde 3-phosphate + Orthophosphate + NAD+ <=> 3-Phospho-D-glyceroyl phosphate + NADH + H+ (R01061, EC 1.2.1.12). Catalysed by glyceraldehyde 3-phosphate dehydrogenase (phosphorylating): gap (CSE_06480).
(7) 3-Phospho-D-glyceroyl phosphate <=> 3-Phospho-D-glycerate. ATP + 3-Phospho-D-glycerate <=> ADP + 3-Phospho-D-glyceroyl phosphate (R01512, EC 2.7.2.3). Catalysed by phosphoglycerate kinase: pgk (CSE_06490).
(8) 3-Phospho-D-glycerate <=> 2-Phospho-D-glycerate. 2-Phospho-D-glycerate <=> 3-Phospho-D-glycerate (R01518, EC 5.4.2.11). Catalysed by 2,3-bisphosphoglycerate-dependent phosphoglycerate mutase: gpmA (CSE_03430).
(9) 2-Phospho-D-glycerate <=> Phosphoenolpyruvate. 2-Phospho-D-glycerate <=> Phosphoenolpyruvate + H2O (R00658, EC 4.2.1.11). Catalysed by enolase 1/2/3: eno (CSE_08420).
(10) Phosphoenolpyruvate <=> Pyruvate. ATP + Pyruvate <=> ADP + Phosphoenolpyruvate (R00200, EC 2.7.1.40). Catalysed by pyruvate kinase: pyk (CSE_06940).

[Reaction sequence 2]
(1) D-Fructose 6-phosphate <=> D-Glucosamine 6-phosphate. L-Glutamine + D-Fructose 6-phosphate <=> L-Glutamate + D-Glucosamine 6-phosphate (R00768, EC 2.6.1.16). Catalysed by glutamine---fructose-6-phosphate transaminase (isomerizing): CSE_03040, glmS (CSE_05780).
(2) D-Glucosamine 6-phosphate <=> alpha-D-Glucosamine 1-phosphate. alpha-D-Glucosamine 1-phosphate <=> D-Glucosamine 6-phosphate (R02060, EC 5.4.2.10). Catalysed by phosphoglucosamine mutase: glmM (CSE_05790).
(3) alpha-D-Glucosamine 1-phosphate <=> N-Acetyl-alpha-D-glucosamine 1-phosphate. Acetyl-CoA + alpha-D-Glucosamine 1-phosphate <=> CoA + N-Acetyl-alpha-D-glucosamine 1-phosphate (R05332, EC 2.3.1.157). Catalysed by bifunctional UDP-N-acetylglucosamine pyrophosphorylase / glucosamine-1-phosphate N-acetyltransferase: glmU (CSE_04810).
(4) N-Acetyl-alpha-D-glucosamine 1-phosphate <=> UDP-N-acetyl-alpha-D-glucosamine. UTP + N-Acetyl-alpha-D-glucosamine 1-phosphate <=> Diphosphate + UDP-N-acetyl-alpha-D-glucosamine (R00416, EC 2.7.7.23). Catalysed by bifunctional UDP-N-acetylglucosamine pyrophosphorylase / glucosamine-1-phosphate N-acetyltransferase: glmU.
(5) UDP-N-acetyl-alpha-D-glucosamine <=> UDP-N-acetyl-3-(1-carboxyvinyl)-D-glucosamine. Phosphoenolpyruvate + UDP-N-acetyl-alpha-D-glucosamine <=> UDP-N-acetyl-3-(1-carboxyvinyl)-D-glucosamine + Orthophosphate (R00660, EC 2.5.1.7). Catalysed by UDP-N-acetylglucosamine 1-carboxyvinyltransferase: murA (CSE_07490).
(6) UDP-N-acetyl-3-(1-carboxyvinyl)-D-glucosamine <=> UDP-N-acetylmuramate. UDP-N-acetylmuramate + NAD+ <=> UDP-N-acetyl-3-(1-carboxyvinyl)-D-glucosamine + NADH + H+ (R03191, EC 1.3.1.98). Catalysed by UDP-N-acetylmuramate dehydrogenase: murB (CSE_11790). Alternatively: UDP-N-acetylmuramate + NADP+ <=> UDP-N-acetyl-3-(1-carboxyvinyl)-D-glucosamine + NADPH + H+ (R03192, EC 1.3.1.98). Catalysed by UDP-N-acetylmuramate dehydrogenase: murB.

[Reaction sequence 3]
(1) UMP <=> UDP. ATP + UMP <=> ADP + UDP (R00158, EC 2.7.4.22). Catalysed by uridylate kinase: pyrH (CSE_08070).
(2) UDP <=> UTP. ATP + UDP <=> ADP + UTP (R00156, EC 2.7.4.6). Catalysed by nucleoside-diphosphate kinase: ndk (CSE_09350).
(3) UTP <=> CTP. ATP + UTP + Ammonia <=> ADP + Orthophosphate + CTP (R00571, EC 6.3.4.2). Catalysed by CTP synthase: pyrG (CSE_14350). Alternatively: ATP + UTP + L-Glutamine + H2O <=> ADP + Orthophosphate + CTP + L-Glutamate (R00573, EC 6.3.4.2). Catalysed by CTP synthase: pyrG.
(4) CTP <=> CDP. ATP + CDP <=> ADP + CTP (R00570, EC 2.7.4.6). Catalysed by nucleoside-diphosphate kinase: ndk.

[Reaction sequence 4]
(1) D-Fructose 6-phosphate + D-Glyceraldehyde 3-phosphate <=> D-Erythrose 4-phosphate + D-Xylulose 5-phosphate (R01067, EC 2.2.1.1). Catalysed by transketolase: CSE_05010.
(2) D-Erythrose 4-phosphate + D-Fructose 6-phosphate <=> Sedoheptulose 7-phosphate + D-Glyceraldehyde 3-phosphate. Sedoheptulose 7-phosphate + D-Glyceraldehyde 3-phosphate <=> D-Erythrose 4-phosphate + D-Fructose 6-phosphate (R08575, EC 2.2.1.2). Catalysed by transaldolase: tal (CSE_05000).
(3) Sedoheptulose 7-phosphate + D-Glyceraldehyde 3-phosphate <=> D-Ribose 5-phosphate + D-Xylulose 5-phosphate (R01641, EC 2.2.1.1). Catalysed by transketolase: CSE_05010.
(4) D-Xylulose 5-phosphate <=> D-Ribulose 5-phosphate. D-Ribulose 5-phosphate <=> D-Xylulose 5-phosphate (R01529, EC 5.1.3.1). Catalysed by ribulose-phosphate 3-epimerase: rpe (CSE_09960).
(5) D-Ribulose 5-phosphate <=> D-Ribose 5-phosphate. D-Ribose 5-phosphate <=> D-Ribulose 5-phosphate (R01056, EC 5.3.1.6). Catalysed by ribose 5-phosphate isomerase B: rpiB (CSE_04370).

[Reaction sequence 5]
(1) Pantothenate <=> D-4'-Phosphopantothenate. ATP + Pantothenate <=> ADP + D-4'-Phosphopantothenate (R03018, EC 2.7.1.33). Catalysed by type III pantothenate kinase: coaX (CSE_12490).
(2) D-4'-Phosphopantothenate <=> (R)-4'-Phosphopantothenoyl-L-cysteine. CTP + D-4'-Phosphopantothenate + L-Cysteine <=> CMP + Diphosphate + (R)-4'-Phosphopantothenoyl-L-cysteine (R04231, EC 6.3.2.5). Catalysed by phosphopantothenoylcysteine decarboxylase / phosphopantothenate---cysteine ligase: coaB (CSE_10480).
(3) (R)-4'-Phosphopantothenoyl-L-cysteine <=> Pantetheine 4'-phosphate. (R)-4'-Phosphopantothenoyl-L-cysteine <=> Pantetheine 4'-phosphate + CO2 (R03269, EC 4.1.1.36). Catalysed by phosphopantothenoylcysteine decarboxylase / phosphopantothenate---cysteine ligase: coaB.
(4) Pantetheine 4'-phosphate <=> Dephospho-CoA. ATP + Pantetheine 4'-phosphate <=> Diphosphate + Dephospho-CoA (R03035, EC 2.7.7.3). Catalysed by pantetheine-phosphate adenylyltransferase: coaD (CSE_09980).
(5) Dephospho-CoA <=> CoA. ATP + Dephospho-CoA <=> ADP + CoA (R00130, EC 2.7.1.24). Catalysed by dephospho-CoA kinase: coaE (CSE_09150).

[Reaction sequence 6]
(1) GTP <=> (8S)-3',8-Cyclo-7,8-dihydroguanosine 5'-triphosphate. GTP + S-Adenosyl-L-methionine + Reduced acceptor <=> (8S)-3',8-Cyclo-7,8-dihydroguanosine 5'-triphosphate + 5'-Deoxyadenosine + L-Methionine + Acceptor (R09394, EC 4.1.99.22). Catalysed by GTP 3',8-cyclase: moaA (CSE_11510).
(2) (8S)-3',8-Cyclo-7,8-dihydroguanosine 5'-triphosphate <=> Precursor Z. (8S)-3',8-Cyclo-7,8-dihydroguanosine 5'-triphosphate + H2O <=> Precursor Z + Diphosphate (R11372, EC 4.6.1.17). Catalysed by cyclic pyranopterin monophosphate synthase: moaC (CSE_11500).
(3) Precursor Z <=> Molybdopterin. Precursor Z + 2 Thiocarboxy-[sulfur-carrier protein] <=> Molybdopterin + 2 Sulfur-carrier protein (R09395, EC 2.8.1.12). Catalysed by molybdopterin synthase catalytic subunit: moaE (CSE_03490).
(4) Molybdopterin <=> Adenylated molybdopterin. ATP + Molybdopterin <=> Diphosphate + Adenylated molybdopterin (R09726, EC 2.7.7.75). Catalysed by molybdopterin adenylyltransferase: mog (CSE_10430).
(5) Adenylated molybdopterin <=> Molybdoenzyme molybdenum cofactor. Adenylated molybdopterin + Molybdate <=> Molybdoenzyme molybdenum cofactor + AMP + H2O (R09735, EC 2.10.1.1). Catalysed by molybdopterin molybdotransferase: CSE_07740, moeA (CSE_08510).

[Reaction sequence 7]
(1) Tetrahydrofolate <=> 5,10-Methylenetetrahydrofolate. 5,10-Methylenetetrahydrofolate + Glycine + H2O <=> Tetrahydrofolate + L-Serine (R00945, EC 2.1.2.1). Catalysed by glycine hydroxymethyltransferase: glyA (CSE_07530).
(2) 5,10-Methylenetetrahydrofolate <=> 5,10-Methenyltetrahydrofolate. 5,10-Methylenetetrahydrofolate + NADP+ <=> 5,10-Methenyltetrahydrofolate + NADPH (R01220, EC 1.5.1.5). Catalysed by methylenetetrahydrofolate dehydrogenase (NADP+) / methenyltetrahydrofolate cyclohydrolase: folD (CSE_05530).
(3) 5,10-Methenyltetrahydrofolate <=> 10-Formyltetrahydrofolate. 5,10-Methenyltetrahydrofolate + H2O <=> 10-Formyltetrahydrofolate + H+ (R01655, EC 3.5.4.9). Catalysed by methylenetetrahydrofolate dehydrogenase (NADP+) / methenyltetrahydrofolate cyclohydrolase: folD.
(4) 10-Formyltetrahydrofolate <=> Tetrahydrofolate. Tetrahydrofolate + Formate + ATP <=> ADP + Orthophosphate + 10-Formyltetrahydrofolate (R00943, EC 6.3.4.3). Catalysed by formate--tetrahydrofolate ligase: fhs (CSE_12860).

[Reaction sequence 8 (genes listed for only part of it)]
(1) L-Histidine <=> Urocanate. L-Histidine <=> Urocanate + Ammonia (R01168, EC 4.3.1.3). Catalysed by histidine ammonia-lyase: hutH (CSE_03840).
(2) Urocanate <=> 4-Imidazolone-5-propanoate. 4-Imidazolone-5-propanoate <=> Urocanate + H2O (R02914, EC 4.2.1.49). Catalysed by urocanate hydratase: hutU (CSE_07580).
(3) 4-Imidazolone-5-propanoate <=> N-Formimino-L-glutamate. 4-Imidazolone-5-propanoate + H2O <=> N-Formimino-L-glutamate (R02288, EC 3.5.2.7). Catalysed by imidazolonepropionase: hutI (CSE_13380).
(4) N-Formimino-L-glutamate <=> N-Formyl-L-glutamate. Reaction R02286. No gene is listed for this step.
(5) N-Formyl-L-glutamate <=> L-Glutamate. Reaction R00525. No gene is listed for this step.
Alternative to steps 4-5: N-Formimino-L-glutamate <=> L-Glutamate. 5-Formiminotetrahydrofolate + L-Glutamate <=> Tetrahydrofolate + N-Formimino-L-glutamate (R02287, EC 2.1.2.5). Catalysed by glutamate formiminotransferase / 5-formyltetrahydrofolate cyclo-ligase: CSE_13370.

[Reaction sequence 9]
(1) Glycine + Lipoylprotein <=> [Protein]-S8-aminomethyldihydrolipoyllysine + CO2 (R03425, EC 1.4.4.2). Catalysed by glycine cleavage system P protein (glycine dehydrogenase) subunit 1: gcvPA (CSE_04290); glycine cleavage system P protein (glycine dehydrogenase) subunit 2: gcvPB (CSE_04300).
(2) [Protein]-S8-aminomethyldihydrolipoyllysine + Tetrahydrofolate <=> Dihydrolipoylprotein + 5,10-Methylenetetrahydrofolate + Ammonia (R04125, EC 2.1.2.10). Catalysed by glycine cleavage system T protein (aminomethyltransferase): gcvT (CSE_13390).
(3) Dihydrolipoylprotein <=> Lipoylprotein. Dihydrolipoylprotein + NAD+ <=> Lipoylprotein + NADH + H+ (R03815, EC 1.8.1.4). Catalysed by dihydrolipoyl dehydrogenase: lpd (CSE_03960).
(4) From the substrate of step 2: Glycine + Tetrahydrofolate <=> Ammonia + 5,10-Methylenetetrahydrofolate. Glycine + Tetrahydrofolate + NAD+ <=> 5,10-Methylenetetrahydrofolate + Ammonia + CO2 + NADH + H+ (R01221, EC 1.4.1.27). Catalysed by glycine cleavage system P protein (glycine dehydrogenase) subunit 1: gcvPA; glycine cleavage system P protein (glycine dehydrogenase) subunit 2: gcvPB; dihydrolipoyl dehydrogenase: lpd; glycine cleavage system T protein (aminomethyltransferase): gcvT; glycine cleavage system H protein: gcvH (CSE_04280).

[Reaction sequence 10 (genes listed for only part of it)]
(1) Acetyl-CoA <=> Malonyl-CoA. ATP + Acetyl-CoA + HCO3- <=> ADP + Orthophosphate + Malonyl-CoA (R00742, EC 6.4.1.2). Catalysed by acetyl-CoA carboxylase, biotin carboxylase subunit: accC (CSE_14970); acetyl-CoA carboxylase carboxyl transferase subunit alpha: accA (CSE_14950); acetyl-CoA carboxylase carboxyl transferase subunit beta: accD (CSE_14940); acetyl-CoA carboxylase biotin carboxyl carrier protein: accB (CSE_14960).
(2) Malonyl-CoA <=> Malonyl-[acyl-carrier protein]. Malonyl-CoA + Acyl-carrier protein <=> CoA + Malonyl-[acyl-carrier protein] (R01626, EC 2.3.1.39). Catalysed by [acyl-carrier-protein] S-malonyltransferase: fabD (CSE_01810).
(3) From the substrate of step 1: Acetyl-CoA <=> Acetyl-[acyl-carrier protein]. Reaction R01624. No gene is listed for this step.
(4) Acetyl-[acyl-carrier protein] + Malonyl-[acyl-carrier protein] <=> Acetoacetyl-[acp]. Acetyl-[acyl-carrier protein] + Malonyl-[acyl-carrier protein] <=> Acetoacetyl-[acp] + CO2 + Acyl-carrier protein (R04355, EC 2.3.1.179). Catalysed by 3-oxoacyl-[acyl-carrier-protein] synthase II: fabF (CSE_01840).
Alternative to steps 3-4: Acetyl-CoA + Malonyl-[acyl-carrier protein] <=> Acetoacetyl-[acp]. Acetyl-CoA + Malonyl-[acyl-carrier protein] <=> Acetoacetyl-[acp] + CoA + CO2 (R10707, EC 2.3.1.180). Catalysed by 3-oxoacyl-[acyl-carrier-protein] synthase III: fabH (CSE_01800).

[Reaction sequence 11 (genes listed for only part of it)]
(1) D-Glucose 1-phosphate <=> UDP-glucose. UTP + D-Glucose 1-phosphate <=> Diphosphate + UDP-glucose (R00289, EC 2.7.7.9). Catalysed by UTP--glucose-1-phosphate uridylyltransferase: galU (CSE_05480).
(2) UDP-glucose <=> Amylose. Reaction R00292. No gene is listed for this step.
(3) From the substrate of step 1: D-Glucose 1-phosphate <=> ADP-glucose. ATP + D-Glucose 1-phosphate <=> Diphosphate + ADP-glucose (R00948, EC 2.7.7.27). Catalysed by glucose-1-phosphate adenylyltransferase: glgC (CSE_10880).
(4) ADP-glucose <=> Amylose. ADP-glucose + Amylose <=> ADP + Amylose (R02421, EC 2.4.1.21). Catalysed by starch synthase: glgA (CSE_09090).
(5) Amylose <=> Starch (R02110, EC 2.4.1.18). Catalysed by 1,4-alpha-glucan branching enzyme: CSE_10900.

[Reaction sequence 12 (genes listed for only part of it)]
(1) Pyruvate + Thiamin diphosphate => 2-(alpha-Hydroxyethyl)thiamine diphosphate. Reaction R00014. No gene is listed for this step.
(2) 2-(alpha-Hydroxyethyl)thiamine diphosphate + Enzyme N6-(lipoyl)lysine => [Dihydrolipoyllysine-residue acetyltransferase] S-acetyldihydrolipoyllysine + Thiamin diphosphate. Reaction R03270. No gene is listed for this step.
(3) [Dihydrolipoyllysine-residue acetyltransferase] S-acetyldihydrolipoyllysine => Acetyl-CoA + Enzyme N6-(dihydrolipoyl)lysine. Reaction R02569. No gene is listed for this step.
Alternative to steps 1-3: Pyruvate <=> Acetyl-CoA. Pyruvate + CoA + NAD+ <=> Acetyl-CoA + CO2 + NADH + H+ (R00209, EC 1.2.1.104). Catalysed by dihydrolipoyl dehydrogenase: lpd. Alternatively: 2 Reduced ferredoxin + Acetyl-CoA + CO2 + 2 H+ <=> 2 Oxidized ferredoxin + Pyruvate + CoA (R01196, EC 1.2.7.1, 1.2.7.11). Catalysed by pyruvate ferredoxin oxidoreductase alpha subunit: porA (CSE_06860); pyruvate ferredoxin oxidoreductase beta subunit: porB (CSE_06870); pyruvate ferredoxin oxidoreductase delta subunit: porD (CSE_06850); pyruvate ferredoxin oxidoreductase gamma subunit: porC (CSE_06840); 2-oxoglutarate/2-oxoacid ferredoxin oxidoreductase subunit alpha: korA (CSE_01850), korA (CSE_02130), korA (CSE_10170), korA (CSE_15800); 2-oxoglutarate/2-oxoacid ferredoxin oxidoreductase subunit beta: korB (CSE_01860), korB (CSE_02140), korB (CSE_10160), korB (CSE_15790).
(4) Enzyme N6-(dihydrolipoyl)lysine <=> Enzyme N6-(lipoyl)lysine. Enzyme N6-(dihydrolipoyl)lysine + NAD+ <=> Enzyme N6-(lipoyl)lysine + NADH + H+ (R07618, EC 1.8.1.4). Catalysed by dihydrolipoyl dehydrogenase: lpd.

[Reaction sequence 13]
(1) Carbamoyl phosphate + L-Ornithine <=> L-Citrulline. Carbamoyl phosphate + L-Ornithine <=> Orthophosphate + L-Citrulline (R01398, EC 2.1.3.3). Catalysed by ornithine carbamoyltransferase: argF (CSE_09670).
(2) L-Citrulline + L-Aspartate <=> N-(L-Arginino)succinate. ATP + L-Citrulline + L-Aspartate <=> AMP + Diphosphate + N-(L-Arginino)succinate (R01954, EC 6.3.4.5). Catalysed by argininosuccinate synthase: argG (CSE_02780).
(3) N-(L-Arginino)succinate <=> L-Arginine + Fumarate. N-(L-Arginino)succinate <=> Fumarate + L-Arginine (R01086, EC 4.3.2.1). Catalysed by argininosuccinate lyase: argH (CSE_02790).

[Reaction sequence 14]
(1) L-Serine <=> O-Acetyl-L-serine. L-Serine + Acetyl-CoA <=> O-Acetyl-L-serine + CoA (R00586, EC 2.3.1.30). Catalysed by serine O-acetyltransferase: cysE (CSE_13830).
(2) O-Acetyl-L-serine + Hydrogen sulfide <=> L-Cysteine. O-Acetyl-L-serine + Hydrogen sulfide <=> L-Cysteine + Acetate (R00897, EC 2.5.1.47). Catalysed by cysteine synthase: CSE_03770, cysM (CSE_13840).

[Reaction sequence 15 (genes listed for only part of it)]
(1) Oxaloacetate <=> Phosphoenolpyruvate. GTP + Oxaloacetate <=> GDP + Phosphoenolpyruvate + CO2 (R00431, EC 4.1.1.32). Catalysed by phosphoenolpyruvate carboxykinase (GTP): pckG (CSE_06720). Alternatively: ITP + Oxaloacetate <=> IDP + Phosphoenolpyruvate + CO2 (R00726, EC 4.1.1.32). Catalysed by phosphoenolpyruvate carboxykinase (GTP): pckG.
(2) Phosphoenolpyruvate <=> 2-Phospho-D-glycerate. Reaction R00658 (eno), as in step 9 of reaction sequence 1.
(3) 2-Phospho-D-glycerate <=> 3-Phospho-D-glycerate. Reaction R01518 (gpmA), as in step 8 of reaction sequence 1.
(4) 3-Phospho-D-glycerate <=> 3-Phospho-D-glyceroyl phosphate. Reaction R01512 (pgk), as in step 7 of reaction sequence 1.
(5) 3-Phospho-D-glyceroyl phosphate <=> D-Glyceraldehyde 3-phosphate. Reaction R01061 (gap), as in step 6 of reaction sequence 1.
(6) D-Glyceraldehyde 3-phosphate <=> Glycerone phosphate. Reaction R01015 (tpiA), as in step 5 of reaction sequence 1.
(7) Glycerone phosphate + D-Glyceraldehyde 3-phosphate <=> D-Fructose 1,6-bisphosphate. Reaction R01068 (fba), as in step 4 of reaction sequence 1.
(8) D-Fructose 1,6-bisphosphate <=> D-Fructose 6-phosphate. Reaction R00762. No gene is listed for this step.

[Reaction sequence 16 (genes listed for only part of it)]
(1) D-Glyceraldehyde 3-phosphate + Pyruvate <=> 1-Deoxy-D-xylulose 5-phosphate. Pyruvate + D-Glyceraldehyde 3-phosphate <=> 1-Deoxy-D-xylulose 5-phosphate + CO2 (R05636, EC 2.2.1.7). Catalysed by 1-deoxy-D-xylulose-5-phosphate synthase: dxs (CSE_07880).
(2) 1-Deoxy-D-xylulose 5-phosphate <=> 2-C-Methyl-D-erythritol 4-phosphate. 2-C-Methyl-D-erythritol 4-phosphate + NADP+ <=> 1-Deoxy-D-xylulose 5-phosphate + NADPH + H+ (R05688, EC 1.1.1.267). Catalysed by 1-deoxy-D-xylulose-5-phosphate reductoisomerase: dxr (CSE_08100).
(3) 2-C-Methyl-D-erythritol 4-phosphate <=> 4-(Cytidine 5'-diphospho)-2-C-methyl-D-erythritol. 2-C-Methyl-D-erythritol 4-phosphate + CTP <=> 4-(Cytidine 5'-diphospho)-2-C-methyl-D-erythritol + Diphosphate (R05633, EC 2.7.7.60). Catalysed by 2-C-methyl-D-erythritol 4-phosphate cytidylyltransferase: ispD (CSE_12440).
(4) 4-(Cytidine 5'-diphospho)-2-C-methyl-D-erythritol <=> 2-Phospho-4-(cytidine 5'-diphospho)-2-C-methyl-D-erythritol. 4-(Cytidine 5'-diphospho)-2-C-methyl-D-erythritol + ATP <=> 2-Phospho-4-(cytidine 5'-diphospho)-2-C-methyl-D-erythritol + ADP (R05634, EC 2.7.1.148). Catalysed by 4-diphosphocytidyl-2-C-methyl-D-erythritol kinase: ispE (CSE_13580).
(5) 2-Phospho-4-(cytidine 5'-diphospho)-2-C-methyl-D-erythritol <=> 2-C-Methyl-D-erythritol 2,4-cyclodiphosphate. 2-Phospho-4-(cytidine 5'-diphospho)-2-C-methyl-D-erythritol <=> 2-C-Methyl-D-erythritol 2,4-cyclodiphosphate + CMP (R05637, EC 4.6.1.12). Catalysed by 2-C-methyl-D-erythritol 2,4-cyclodiphosphate synthase: ispF (CSE_12430).
(6) 2-C-Methyl-D-erythritol 2,4-cyclodiphosphate <=> 1-Hydroxy-2-methyl-2-butenyl 4-diphosphate. 2-C-Methyl-D-erythritol 2,4-cyclodiphosphate + 2 Reduced ferredoxin <=> 1-Hydroxy-2-methyl-2-butenyl 4-diphosphate + H2O + 2 Oxidized ferredoxin (R08689, EC 1.17.7.1). Catalysed by (E)-4-hydroxy-3-methylbut-2-enyl-diphosphate synthase: ispG (CSE_08120). Alternatively: 1-Hydroxy-2-methyl-2-butenyl 4-diphosphate + H2O + Oxidized flavodoxin <=> 2-C-Methyl-D-erythritol 2,4-cyclodiphosphate + Reduced flavodoxin (R10859, EC 1.17.7.3). Catalysed by (E)-4-hydroxy-3-methylbut-2-enyl-diphosphate synthase: ispG.
(7) 1-Hydroxy-2-methyl-2-butenyl 4-diphosphate <=> Isopentenyl diphosphate. 1-Hydroxy-2-methyl-2-butenyl 4-diphosphate + 2 Reduced ferredoxin + 2 H+ <=> Isopentenyl diphosphate + 2 Oxidized ferredoxin + H2O (R05884, EC 1.17.7.4). Catalysed by 4-hydroxy-3-methylbut-2-en-1-yl diphosphate reductase: ispH (CSE_04400).
(8) Isopentenyl diphosphate <=> Dimethylallyl diphosphate. Reaction R01123. No gene is listed for this step.

[Reaction sequence 17 (genes listed for only part of it)]
(1) L-Aspartate <=> 4-Phospho-L-aspartate. ATP + L-Aspartate <=> ADP + 4-Phospho-L-aspartate (R00480, EC 2.7.2.4). Catalysed by bifunctional aspartokinase / homoserine dehydrogenase 1: thrA (CSE_05370).
(2) 4-Phospho-L-aspartate <=> L-Aspartate 4-semialdehyde. L-Aspartate 4-semialdehyde + Orthophosphate + NADP+ <=> 4-Phospho-L-aspartate + NADPH + H+ (R02291, EC 1.2.1.11). Catalysed by aspartate-semialdehyde dehydrogenase: asd (CSE_05380).
(3) L-Aspartate 4-semialdehyde <=> (2S,4S)-4-Hydroxy-2,3,4,5-tetrahydrodipicolinate. L-Aspartate 4-semialdehyde + Pyruvate <=> (2S,4S)-4-Hydroxy-2,3,4,5-tetrahydrodipicolinate + H2O (R10147, EC 4.3.3.7). Catalysed by 4-hydroxy-tetrahydrodipicolinate synthase: dapA (CSE_09200).
(4) (2S,4S)-4-Hydroxy-2,3,4,5-tetrahydrodipicolinate <=> 2,3,4,5-Tetrahydrodipicolinate. Reaction R04198 or R04199. No gene is listed for this step.
(5) 2,3,4,5-Tetrahydrodipicolinate <=> N-Succinyl-2-L-amino-6-oxoheptanedioate. Reaction R04365. No gene is listed for this step.
(6) N-Succinyl-2-L-amino-6-oxoheptanedioate <=> N-Succinyl-LL-2,6-diaminoheptanedioate. Reaction R04475. No gene is listed for this step.
(7) N-Succinyl-LL-2,6-diaminoheptanedioate <=> LL-2,6-Diaminoheptanedioate. N-Succinyl-LL-2,6-diaminoheptanedioate + H2O <=> Succinate + LL-2,6-Diaminoheptanedioate (R02734, EC 3.5.1.18). Catalysed by succinyl-diaminopimelate desuccinylase: pepV (CSE_03730).
(8) LL-2,6-Diaminoheptanedioate <=> meso-2,6-Diaminoheptanedioate (R02735, EC 5.1.1.7). Catalysed by diaminopimelate epimerase: dapF (CSE_07480).
(9) meso-2,6-Diaminoheptanedioate <=> L-Lysine. meso-2,6-Diaminoheptanedioate <=> L-Lysine + CO2 (R00451, EC 4.1.1.20). Catalysed by diaminopimelate decarboxylase: lysA (CSE_02910).

[Reaction sequence 18 (genes listed for only part of it)]
(1) Malonyl-[acyl-carrier protein] <=> Malonyl-[acp] methyl ester. Reaction R09543. No gene is listed for this step.
(2) Malonyl-[acp] methyl ester <=> 3-Ketoglutaryl-[acp] methyl ester. Malonyl-[acp] methyl ester + Malonyl-[acyl-carrier protein] <=> 3-Ketoglutaryl-[acp] methyl ester + CO2 + Acyl-carrier protein (R10115, EC 2.3.1.179). Catalysed by 3-oxoacyl-[acyl-carrier-protein] synthase II: fabF.
(3) 3-Ketoglutaryl-[acp] methyl ester <=> 3-Hydroxyglutaryl-[acp] methyl ester. 3-Ketoglutaryl-[acp] methyl ester + NADPH + H+ <=> 3-Hydroxyglutaryl-[acp] methyl ester + NADP+ (R10116, EC 1.1.1.100). Catalysed by 3-oxoacyl-[acyl-carrier protein] reductase: fabG (CSE_01820), CSE_02170, CSE_12920.
(4) 3-Hydroxyglutaryl-[acp] methyl ester <=> Enoylglutaryl-[acp] methyl ester. 3-Hydroxyglutaryl-[acp] methyl ester <=> Enoylglutaryl-[acp] methyl ester + H2O (R10117, EC 4.2.1.59). Catalysed by 3-hydroxyacyl-[acyl-carrier-protein] dehydratase: fabZ (CSE_01790), fabZ (CSE_07950).
(5) Enoylglutaryl-[acp] methyl ester <=> Glutaryl-[acp] methyl ester. Reaction R10118. No gene is listed for this step.
(6) Glutaryl-[acp] methyl ester <=> 3-Ketopimeloyl-[acp] methyl ester. Glutaryl-[acp] methyl ester + Malonyl-[acyl-carrier protein] <=> 3-Ketopimeloyl-[acp] methyl ester + CO2 + Acyl-carrier protein (R10119, EC 2.3.1.179). Catalysed by 3-oxoacyl-[acyl-carrier-protein] synthase II: fabF.
(7) 3-Ketopimeloyl-[acp] methyl ester <=> 3-Hydroxypimeloyl-[acp] methyl ester. 3-Ketopimeloyl-[acp] methyl ester + NADPH + H+ <=> 3-Hydroxypimeloyl-[acp] methyl ester + NADP+ (R10120, EC 1.1.1.100). Catalysed by 3-oxoacyl-[acyl-carrier protein] reductase: fabG, CSE_02170, CSE_12920.
(8) 3-Hydroxypimeloyl-[acp] methyl ester <=> Enoylpimeloyl-[acp] methyl ester. 3-Hydroxypimeloyl-[acp] methyl ester <=> Enoylpimeloyl-[acp] methyl ester + H2O (R10121, EC 4.2.1.59). Catalysed by 3-hydroxyacyl-[acyl-carrier-protein] dehydratase: fabZ.
(9) Enoylpimeloyl-[acp] methyl ester <=> Pimeloyl-[acyl-carrier protein] methyl ester. Reaction R10122. No gene is listed for this step.
(10) Pimeloyl-[acyl-carrier protein] methyl ester <=> Pimeloyl-[acyl-carrier protein]. Reaction R09725. No gene is listed for this step.

[Reaction sequence 19 (genes listed for only part of it)]
(1) Glycine <=> L-Serine. Reaction R00945 (glyA), as in step 1 of reaction sequence 7.
(2) L-Serine <=> Hydroxypyruvate. L-Serine + Glyoxylate <=> Hydroxypyruvate + Glycine (R00588, EC 2.6.1.45). Catalysed by alanine-glyoxylate transaminase / serine-glyoxylate transaminase / serine-pyruvate transaminase: CSE_12940.
(3) Hydroxypyruvate <=> D-Glycerate. Reaction R01388. No gene is listed for this step.
(4) D-Glycerate <=> 2-Phospho-D-glycerate. D-Glycerate + ATP <=> 2-Phospho-D-glycerate + ADP (R08572, EC 2.7.1.165). Catalysed by glycerate 2-kinase: CSE_10810.
(5) 2-Phospho-D-glycerate <=> Phosphoenolpyruvate. Reaction R00658 (eno), as in step 9 of reaction sequence 1.
(6) Phosphoenolpyruvate <=> Oxaloacetate. Orthophosphate + Oxaloacetate <=> H2O + Phosphoenolpyruvate + CO2 (R00345, EC 4.1.1.31). Catalysed by phosphoenolpyruvate carboxylase: ppcA (CSE_13800).
(7) Oxaloacetate <=> (S)-Malate. Reaction R00342. No gene is listed for this step.
(8) (S)-Malate <=> L-Malyl-CoA. Reaction R01256. No gene is listed for this step.
(9) L-Malyl-CoA <=> Glyoxylate. Reaction R00473. No gene is listed for this step.
(10) Glyoxylate <=> Glycine. Reaction R00588 (CSE_12940), as in step 2 of reaction sequence 19.

[Reaction sequence 20 (genes listed for only part of it)]
(1) L-Aspartate <=> 4-Phospho-L-aspartate. Reaction R00480 (thrA), as in step 1 of reaction sequence 17.
(2) 4-Phospho-L-aspartate <=> L-Aspartate 4-semialdehyde. Reaction R02291 (asd), as in step 2 of reaction sequence 17.
(3) L-Aspartate 4-semialdehyde <=> L-Homoserine. L-Homoserine + NAD+ <=> L-Aspartate 4-semialdehyde + NADH + H+ (R01773, EC 1.1.1.3). Catalysed by bifunctional aspartokinase / homoserine dehydrogenase 1: thrA. Alternatively: L-Homoserine + NADP+ <=> L-Aspartate 4-semialdehyde + NADPH + H+ (R01775, EC 1.1.1.3). Catalysed by bifunctional aspartokinase / homoserine dehydrogenase 1: thrA.
(4) L-Homoserine <=> O-Succinyl-L-homoserine. Reaction R01777. No gene is listed for this step.
(5) O-Succinyl-L-homoserine <=> L-Cystathionine. Reaction R03260. No gene is listed for this step.
(6) From the product of step 3: L-Homoserine <=> O-Phospho-L-homoserine. Reaction R01771. No gene is listed for this step.
(7) O-Phospho-L-homoserine <=> L-Cystathionine. Reaction R13363. No gene is listed for this step.
(8) L-Cystathionine <=> L-Homocysteine. L-Cystathionine + H2O <=> L-Homocysteine + Ammonia + Pyruvate (R01286, EC 4.4.1.13). Catalysed by cysteine-S-conjugate beta-lyase: CSE_05400.
(9) L-Homocysteine <=> L-Methionine. Reaction R00946 or R04405. No gene is listed for this step.

[Reaction sequence 21 (genes listed for only part of it)]
(1) ADP <=> dADP. Reaction R02017. No gene is listed for this step.
(2) dADP <=> dATP. ATP + dADP <=> ADP + dATP (R01137, EC 2.7.4.6). Catalysed by nucleoside-diphosphate kinase: ndk.
(3) New starting compound: GDP <=> dGDP. Reaction R02019. No gene is listed for this step.
(4) dGDP <=> dGTP. ATP + dGDP <=> ADP + dGTP (R01857, EC 2.7.4.6). Catalysed by nucleoside-diphosphate kinase: ndk.
(5) New starting compound: CDP <=> dCDP. Reaction R02024. No gene is listed for this step.
(6) dCDP <=> dCTP. ATP + dCDP <=> ADP + dCTP (R02326, EC 2.7.4.6). Catalysed by nucleoside-diphosphate kinase: ndk.
(7) New starting compound: UDP <=> dUDP. Reaction R02018. No gene is listed for this step.
(8) dUDP <=> dUTP. ATP + dUDP <=> ADP + dUTP (R02331, EC 2.7.4.6). Catalysed by nucleoside-diphosphate kinase: ndk.

[Reaction sequence 22 (genes listed for only part of it)]
(1) UDP <=> dUDP. Reaction R02018. No gene is listed for this step.
(2) dUDP <=> dUTP. Reaction R02331 (ndk), as in step 8 of reaction sequence 21.
(3) dUTP <=> dUMP. Reaction R02100. No gene is listed for this step.
(4) dUMP <=> dTMP. 5,10-Methylenetetrahydrofolate + dUMP + NADPH + H+ <=> Tetrahydrofolate + dTMP + NADP+ (R06613, EC 2.1.1.148). Catalysed by thymidylate synthase (FAD): thyX (CSE_02010).
(5) dTMP <=> dTDP. ATP + dTMP <=> ADP + dTDP (R02094, EC 2.7.4.9). Catalysed by dTMP kinase: tmk (CSE_07620).
(6) dTDP <=> dTTP. ATP + dTDP <=> ADP + dTTP (R02093, EC 2.7.4.6). Catalysed by nucleoside-diphosphate kinase: ndk.

[Reaction sequence 23]
(1) Dimethylallyl diphosphate + Isopentenyl diphosphate <=> Geranyl diphosphate. Dimethylallyl diphosphate + Isopentenyl diphosphate <=> Diphosphate + Geranyl diphosphate (R01658, EC 2.5.1.1). Catalysed by geranylgeranyl diphosphate synthase, type II: ispA (CSE_07870).
(2) Geranyl diphosphate + Isopentenyl diphosphate <=> trans,trans-Farnesyl diphosphate. Geranyl diphosphate + Isopentenyl diphosphate <=> Diphosphate + trans,trans-Farnesyl diphosphate (R02003, EC 2.5.1.10). Catalysed by geranylgeranyl diphosphate synthase, type II: ispA.
(3) trans,trans-Farnesyl diphosphate + Isopentenyl diphosphate <=> Geranylgeranyl diphosphate. trans,trans-Farnesyl diphosphate + Isopentenyl diphosphate <=> Diphosphate + Geranylgeranyl diphosphate (R02061, EC 2.5.1.29). Catalysed by geranylgeranyl diphosphate synthase, type II: ispA.

[Reaction sequence 24 (genes listed for only part of it)]
(1) L-Arginine <=> Agmatine. L-Arginine <=> Agmatine + CO2 (R00566, EC 4.1.1.19). Catalysed by arginine decarboxylase: speA (CSE_11650).
(2) Agmatine <=> Putrescine. Reaction R01157. No gene is listed for this step.
(3) New starting compound: S-Adenosyl-L-methionine <=> S-Adenosylmethioninamine. S-Adenosyl-L-methionine + H+ <=> S-Adenosylmethioninamine + CO2 (R00178, EC 4.1.1.50). Catalysed by S-adenosylmethionine decarboxylase: speH (CSE_04940).
(4) S-Adenosylmethioninamine + Putrescine <=> Spermidine. S-Adenosylmethioninamine + Putrescine <=> 5'-Methylthioadenosine + Spermidine (R01920, EC 2.5.1.16). Catalysed by spermidine synthase: speE (CSE_04950).

[Reaction sequence 25 (genes listed for only part of it)]
(1) GMP <=> Guanosine. GMP + H2O <=> Guanosine + Orthophosphate (R01227, EC 3.1.3.5). Catalysed by 5'/3'-nucleotidase: surE (CSE_06320), surE (CSE_10590).
(2) Guanosine <=> Guanine. Guanosine + Orthophosphate <=> Guanine + alpha-D-Ribose 1-phosphate (R02147, EC 2.4.2.1). Catalysed by purine-nucleoside phosphorylase: punA (CSE_09880).
(3) Guanine <=> Xanthine. Reaction R01676. No gene is listed for this step.
(4) Xanthine <=> Urate. Xanthine + NAD+ + H2O <=> Urate + NADH + H+ (R02103, EC 1.17.1.4). Catalysed by xanthine dehydrogenase FAD-binding subunit: CSE_07180.

[Reaction sequence 26 (genes listed for only part of it)]
(1) L-Methionine <=> S-Adenosyl-L-methionine. Orthophosphate + Diphosphate + S-Adenosyl-L-methionine <=> ATP + L-Methionine + H2O (R00177, EC 2.5.1.6). Catalysed by S-adenosylmethionine synthetase: metK (CSE_10470).
(2) S-Adenosyl-L-methionine <=> S-Adenosyl-L-homocysteine. Reaction R04858. No gene is listed for this step.
(3) S-Adenosyl-L-homocysteine <=> L-Homocysteine. S-Adenosyl-L-homocysteine + H2O <=> Adenosine + L-Homocysteine (R00192, EC 3.13.2.1). Catalysed by adenosylhomocysteinase: ahcY (CSE_05520).
(4) L-Serine + L-Homocysteine <=> L-Cystathionine. Reaction R01290. No gene is listed for this step.

[Reaction sequence 27 (genes listed for only part of it)]
(1) IMP <=> N6-(1,2-Dicarboxyethyl)-AMP. Reaction R01135. No gene is listed for this step.
(2) N6-(1,2-Dicarboxyethyl)-AMP <=> AMP. Reaction R01083. No gene is listed for this step.
(3) AMP <=> ADP. ATP + AMP <=> 2 ADP (R00127, EC 2.7.4.3). Catalysed by adenylate kinase: adk (CSE_11210).
(4) ADP <=> ATP. ATP + NDP <=> ADP + Nucleoside triphosphate (R00331, EC 2.7.4.6). Catalysed by nucleoside-diphosphate kinase: ndk.

[Reaction sequence 28 (genes listed for only part of it)]
(1) IMP <=> Xanthosine 5'-phosphate. Reaction R01130. No gene is listed for this step.
(2) Xanthosine 5'-phosphate <=> GMP. Reaction R01230 or R01231. No gene is listed for this step.
(3) GMP <=> GDP. ATP + GMP <=> ADP + GDP (R00332, EC 2.7.4.8). Catalysed by guanylate kinase: gmk (CSE_09130).
(4) GDP <=> GTP. ATP + GDP <=> ADP + GTP (R00330, EC 2.7.4.6). Catalysed by nucleoside-diphosphate kinase: ndk.

[Reaction sequence 29 (genes listed for only part of it)]
(1) D-Galactose <=> alpha-D-Galactose. Reaction R10619. No gene is listed for this step.
(2) alpha-D-Galactose <=> alpha-D-Galactose 1-phosphate. Reaction R01092. No gene is listed for this step.
(3) alpha-D-Galactose 1-phosphate + UDP-glucose <=> UDP-alpha-D-galactose + D-Glucose 1-phosphate. UDP-glucose + alpha-D-Galactose 1-phosphate <=> D-Glucose 1-phosphate + UDP-alpha-D-galactose (R00955, EC 2.7.7.12). Catalysed by UDPglucose--hexose-1-phosphate uridylyltransferase: galT (CSE_09080).

This pathway is Metabolic pathways - Caldisericum exile.
KEGG pathway cex01100
Class: Pathway map
